One subsystem of output (mishakula-group/BioEMMA_article), a genome-scale metabolic model of an organism or community that the file does not name: 40 reactions and 14 genes.

reaction | equation | compartment | EC | gene rule | PMID
Butyryl-[acyl-carrier protein]:malonyl-CoA C-acyltransferase(decarboxylating, oxoacyl- and enoyl-reducing) | H+ + NADH + But-2-enoyl-[acyl-carrier protein] → NAD + Butyryl-ACP | cytosol | 1.3.1.9 | GJPNBCKF_00184 or GJPNBCKF_00287 or GJPNBCKF_01535 or GJPNBCKF_02922 | -
butyryl-[acyl-carrier protein]:malonyl-[acyl-carrier-protein] C-acyltransferase (decarboxylating) | H+ + Butyryl-ACP + Malonyl-acyl-carrierprotein- → CO2 + 3-Oxohexanoyl-[acp] + ACP | cytosol | 2.3.1.41, 2.3.1.179 | GJPNBCKF_00184 or GJPNBCKF_00287 or GJPNBCKF_01535 or GJPNBCKF_01049 or GJPNBCKF_01367 or GJPNBCKF_01371 | -
(3R)-3-Hydroxyhexanoyl-[acyl-carrier-protein]:NADP+ oxidoreductase | NADP + D-3-Hydroxyhexanoyl-[acp] ⇌ H+ + NADPH + 3-Oxohexanoyl-[acp] | cytosol | 1.1.1.100 | GJPNBCKF_00184 or GJPNBCKF_00287 or GJPNBCKF_01535 or GJPNBCKF_01369 | -
acetyl-CoA:[acyl-carrier-protein] S-acetyltransferase | Acetyl-CoA + ACP ⇌ CoA + Acetyl-ACP | cytosol | 2.3.1.38 | (GJPNBCKF_00184 or GJPNBCKF_00287 or GJPNBCKF_01367 or GJPNBCKF_01535) and GJPNBCKF_03133 | -
Acyl-[acyl-carrier-protein]:malonyl-[acyl-carrier-protein] C-acyltransferase (decarboxylating) | H+ + Malonyl-acyl-carrierprotein- + Acetyl-ACP → CO2 + Acetoacetyl-ACP + ACP | cytosol | 2.3.1.41, 2.3.1.179 | GJPNBCKF_00184 or GJPNBCKF_00287 or GJPNBCKF_01535 or GJPNBCKF_01049 or GJPNBCKF_01367 or GJPNBCKF_01371 | -
(3R)-3-Hydroxybutanoyl-[acyl-carrier protein]:NADP+ oxidoreductase | NADP + (R)-3-Hydroxybutanoyl-[acyl-carrier protein] ⇌ H+ + NADPH + Acetoacetyl-ACP | cytosol | 1.1.1.100 | GJPNBCKF_00184 or GJPNBCKF_00287 or GJPNBCKF_01535 or GJPNBCKF_01369 | -
Malonyl-CoA:[acyl-carrier-protein] S-malonyltransferase | Malonyl-CoA + ACP → CoA + Malonyl-acyl-carrierprotein- | cytosol | 2.3.1.39 | GJPNBCKF_00184 or GJPNBCKF_00287 or GJPNBCKF_01535 or GJPNBCKF_01368 | -
Octanoyl-[acyl-carrier protein]:malonyl-[acyl-carrier-protein] C-acyltransferase (decarboxylating) | H+ + Octanoyl-ACP + Malonyl-acyl-carrierprotein- → CO2 + 3-oxodecanoyl-acp + ACP | cytosol | 2.3.1.41, 2.3.1.179 | GJPNBCKF_00184 or GJPNBCKF_00287 or GJPNBCKF_01535 or GJPNBCKF_01049 or GJPNBCKF_01367 or GJPNBCKF_01371 | -
(3R)-3-Hydroxydecanoyl-[acyl-carrier-protein]:NADP+ oxidoreductase | H+ + NADPH + 3-oxodecanoyl-acp → NADP + (R)-3-Hydroxydecanoyl-[acyl-carrier protein] | cytosol | 1.1.1.100 | GJPNBCKF_00184 or GJPNBCKF_00287 or GJPNBCKF_01535 or GJPNBCKF_01369 | -
(3R)-3-Hydroxybutanoyl-[acyl-carrier-protein] hydro-lyase | (R)-3-Hydroxydecanoyl-[acyl-carrier protein] ⇌ H2O + (2E)-Decenoyl-[acp] | cytosol | 4.2.1.59, 4.2.1.58, 4.2.1.60, 4.2.1.61 | GJPNBCKF_00184 or GJPNBCKF_00287 or GJPNBCKF_01535 or GJPNBCKF_00449 or GJPNBCKF_01675 | -
Decanoyl-[acyl-carrier protein]:malonyl-CoA C-acyltransferase(decarboxylating, oxoacyl- and enoyl-reducing) | H+ + NADH + (2E)-Decenoyl-[acp] → NAD + Decanoyl-ACP | cytosol | 1.3.1.9 | GJPNBCKF_00184 or GJPNBCKF_00287 or GJPNBCKF_01535 or GJPNBCKF_02922 | -
Decanoyl-[acyl-carrier protein]:malonyl-[acyl-carrier-protein] C-acyltransferase (decarboxylating) | H+ + Decanoyl-ACP + Malonyl-acyl-carrierprotein- → CO2 + 3-oxododecanoyl-acp + ACP | cytosol | 2.3.1.41, 2.3.1.179 | GJPNBCKF_00184 or GJPNBCKF_00287 or GJPNBCKF_01535 or GJPNBCKF_01049 or GJPNBCKF_01367 or GJPNBCKF_01371 | -
(3R)-3-Hydroxydodecanoyl-[acyl-carrier-protein]:NADP+ oxidoreductase | NADP + D-3-Hydroxydodecanoyl-[acp] ⇌ H+ + NADPH + 3-oxododecanoyl-acp | cytosol | 1.1.1.100 | GJPNBCKF_00184 or GJPNBCKF_00287 or GJPNBCKF_01535 or GJPNBCKF_01369 | -
fatty-acyl-ACP hydrolase | H2O + Decanoyl-ACP → H+ + ACP + Decanoate | cytosol | 3.1.2.14 | GJPNBCKF_02564 | -
Decanoyl-[acyl-carrier protein]:malonyl-CoA C-acyltransferase(decarboxylating, oxoacyl- and enoyl-reducing and thioester-hydrolysing) | H+ + NADPH + (2E)-Decenoyl-[acp] → NADP + Decanoyl-ACP | cytosol | 2.3.1.86, 2.3.1.85 | GJPNBCKF_00184 or GJPNBCKF_00287 or GJPNBCKF_01535 or GJPNBCKF_02922 | -
Tetradecanoyl-[acyl-carrier protein]:malonyl-[acyl-carrier-protein] C-acyltransferase (decarboxylating) | H+ + Myristoyl-ACP + Malonyl-acyl-carrierprotein- → CO2 + 3-oxohexadecanoyl-acp + ACP | cytosol | 2.3.1.41, 2.3.1.179 | GJPNBCKF_00184 or GJPNBCKF_00287 or GJPNBCKF_01535 or GJPNBCKF_01049 or GJPNBCKF_01367 or GJPNBCKF_01371 | -
(3R)-3-Hydroxypalmitoyl-[acyl-carrier-protein]:NADP+ oxidoreductase | NADP + R-3-hydroxypalmitoyl-acyl-carrierprotein- ⇌ H+ + NADPH + 3-oxohexadecanoyl-acp | cytosol | 1.1.1.100 | GJPNBCKF_00184 or GJPNBCKF_00287 or GJPNBCKF_01535 or GJPNBCKF_01369 | -
dodecanoyl-[acyl-carrier-protein]:malonyl-[acyl-carrier-protein] C-acyltransferase (decarboxylating) | H+ + Dodecanoyl-ACP + Malonyl-acyl-carrierprotein- → CO2 + 3-oxotetradecanoyl-acp + ACP | cytosol | 2.3.1.41, 2.3.1.179 | GJPNBCKF_00184 or GJPNBCKF_00287 or GJPNBCKF_01535 or GJPNBCKF_01049 or GJPNBCKF_01367 or GJPNBCKF_01371 | -
(3R)-3-Hydroxytetradecanoyl-[acyl-carrier-protein]:NADP+ oxidoreductase | NADP + HMA ⇌ H+ + NADPH + 3-oxotetradecanoyl-acp | cytosol | 1.1.1.100 | GJPNBCKF_00184 or GJPNBCKF_00287 or GJPNBCKF_01535 or GJPNBCKF_01369 | -
hexanoyl-[acyl-carrier protein]:malonyl-[acyl-carrier-protein] C-acyltransferase (decarboxylating) | H+ + Hexanoyl-ACP + Malonyl-acyl-carrierprotein- → CO2 + 3-oxooctanoyl-acp + ACP | cytosol | 2.3.1.41, 2.3.1.179 | GJPNBCKF_00184 or GJPNBCKF_00287 or GJPNBCKF_01535 or GJPNBCKF_01049 or GJPNBCKF_01367 or GJPNBCKF_01371 | -
(3R)-3-Hydroxyoctanoyl-[acyl-carrier-protein]:NADP+ oxidoreductase | NADP + (R)-3-Hydroxyoctanoyl-[acyl-carrier protein] ⇌ H+ + NADPH + 3-oxooctanoyl-acp | cytosol | 1.1.1.100 | GJPNBCKF_00184 or GJPNBCKF_00287 or GJPNBCKF_01535 or GJPNBCKF_01369 | -
Dodecanoyl-[acyl-carrier protein]:malonyl-CoA C-acyltransferase(decarboxylating, oxoacyl- and enoyl-reducing) | H+ + NADH + (2E)-Dodecenoyl-[acp] → NAD + Dodecanoyl-ACP | cytosol | 1.3.1.9 | GJPNBCKF_00184 or GJPNBCKF_00287 or GJPNBCKF_01535 or GJPNBCKF_02922 | -
Dodecanoyl-[acyl-carrier-protein] hydrolase | H2O + Dodecanoyl-ACP → H+ + ACP + ddca | cytosol | 3.1.2.14 | GJPNBCKF_02564 or GJPNBCKF_03938 | -
(3R)-3-Hydroxybutanoyl-[acyl-carrier-protein] hydro-lyase | D-3-Hydroxyhexanoyl-[acp] ⇌ H2O + (2E)-Hexenoyl-[acp] | cytosol | 4.2.1.59, 4.2.1.58, 4.2.1.60, 4.2.1.61 | GJPNBCKF_00184 or GJPNBCKF_00287 or GJPNBCKF_01535 or GJPNBCKF_00449 or GJPNBCKF_01675 | -
Hexanoyl-[acyl-carrier protein]:malonyl-CoA C-acyltransferase(decarboxylating, oxoacyl- and enoyl-reducing) | H+ + NADH + (2E)-Hexenoyl-[acp] → NAD + Hexanoyl-ACP | cytosol | 1.3.1.9 | GJPNBCKF_00184 or GJPNBCKF_00287 or GJPNBCKF_01535 or GJPNBCKF_02922 | -
Hexanoyl-[acyl-carrier protein]:oxoacyl- and enoyl-reducing and thioester-hydrolysing) | H+ + NADPH + (2E)-Hexenoyl-[acp] → NADP + Hexanoyl-ACP | cytosol | 2.3.1.86, 2.3.1.85 | GJPNBCKF_00184 or GJPNBCKF_00287 or GJPNBCKF_01535 or GJPNBCKF_02922 | -
(3R)-3-Hydroxypalmitoyl-[acyl-carrier-protein] hydro-lyase | R-3-hydroxypalmitoyl-acyl-carrierprotein- ⇌ H2O + (2E)-Hexadecenoyl-[acp] | cytosol | 4.2.1.59, 4.2.1.58, 4.2.1.60, 4.2.1.61 | GJPNBCKF_00184 or GJPNBCKF_00287 or GJPNBCKF_01535 or GJPNBCKF_00449 or GJPNBCKF_01675 | -
Hexadecanoyl-[acyl-carrier protein]:malonyl-CoA C-acyltransferase(decarboxylating, oxoacyl- and enoyl-reducing) | H+ + NADH + (2E)-Hexadecenoyl-[acp] → NAD + hexadecanoyl-acp | cytosol | 1.3.1.9 | GJPNBCKF_00184 or GJPNBCKF_00287 or GJPNBCKF_01535 or GJPNBCKF_02922 | -
Hexadecanoyl-[acyl-carrier protein:malonyl-CoA C-acyltransferase(decarboxylating, oxoacyl- and enoyl-reducing and thioester-hydrolysing) | H+ + NADPH + (2E)-Hexadecenoyl-[acp] → NADP + hexadecanoyl-acp | cytosol | 2.3.1.86, 2.3.1.85 | GJPNBCKF_00184 or GJPNBCKF_00287 or GJPNBCKF_01535 or GJPNBCKF_02922 | -
(3R)-3-Hydroxybutanoyl-[acyl-carrier-protein] hydro-lyase | (R)-3-Hydroxyoctanoyl-[acyl-carrier protein] → H2O + (2E)-Octenoyl-[acp] | cytosol | 4.2.1.59, 4.2.1.58, 4.2.1.60, 4.2.1.61 | GJPNBCKF_00184 or GJPNBCKF_00287 or GJPNBCKF_01535 or GJPNBCKF_00449 or GJPNBCKF_01675 | -
Octanoyl-[acyl-carrier protein]:malonyl-CoA C-acyltransferase(decarboxylating, oxoacyl- and enoyl-reducing) | H+ + NADH + (2E)-Octenoyl-[acp] → NAD + Octanoyl-ACP | cytosol | 1.3.1.9 | GJPNBCKF_00184 or GJPNBCKF_00287 or GJPNBCKF_01535 or GJPNBCKF_02922 | -
fatty-acyl-ACP hydrolase | H2O + Octanoyl-ACP → H+ + ACP + octanoate | cytosol | 3.1.2.14 | GJPNBCKF_02564 | -
Octanoyl-[acyl-carrier protein]:malonyl-CoA C-acyltransferase(decarboxylating, oxoacyl- and enoyl-reducing and thioester-hydrolysing) | H+ + NADPH + (2E)-Octenoyl-[acp] → NADP + Octanoyl-ACP | cytosol | 2.3.1.86, 2.3.1.85 | GJPNBCKF_00184 or GJPNBCKF_00287 or GJPNBCKF_01535 or GJPNBCKF_02922 | -
(3R)-3-Hydroxypalmitoyl-[acyl-carrier-protein] hydro-lyase | HMA ⇌ H2O + (2E)-Tetradecenoyl-[acp] | cytosol | 4.2.1.59, 4.2.1.58, 4.2.1.60, 4.2.1.61 | GJPNBCKF_00184 or GJPNBCKF_00287 or GJPNBCKF_01535 or GJPNBCKF_00449 or GJPNBCKF_01675 | -
Tetradecanoyl-[acyl-carrier protein]:malonyl-CoA C-acyltransferase(decarboxylating, oxoacyl- and enoyl-reducing) | H+ + NADH + (2E)-Tetradecenoyl-[acp] → NAD + Myristoyl-ACP | cytosol | 1.3.1.9 | GJPNBCKF_00184 or GJPNBCKF_00287 or GJPNBCKF_01535 or GJPNBCKF_02922 | -
fatty-acyl-ACP hydrolase | H2O + Myristoyl-ACP → H+ + ACP + Myristic acid | cytosol | 3.1.2.14 | GJPNBCKF_02564 | -
Tetradecanoyl-[acyl-carrier protein]:malonyl-CoA C-acyltransferase(decarboxylating, oxoacyl- and enoyl-reducing and thioester-hydrolysing) | H+ + NADPH + (2E)-Tetradecenoyl-[acp] → NADP + Myristoyl-ACP | cytosol | 2.3.1.86, 2.3.1.85 | GJPNBCKF_00184 or GJPNBCKF_00287 or GJPNBCKF_01535 or GJPNBCKF_02922 | -
Dodecanoyl-[acyl-carrier protein]: malonyl-CoA C-acyltransferase(decarboxylating, oxoacyl- and enoyl-reducing and thioester-hydrolysing) | H+ + NADPH + (2E)-Dodecenoyl-[acp] → NADP + Dodecanoyl-ACP | cytosol | 2.3.1.86, 2.3.1.85 | GJPNBCKF_00184 or GJPNBCKF_00287 or GJPNBCKF_01535 or GJPNBCKF_02922 | -
fatty-acyl-ACP hydrolase | H2O + Octadecanoyl-ACP → H+ + ACP + ocdca | cytosol | 3.1.2.14 | GJPNBCKF_02564 | -
RXN-9548 | H2O + Stearoyl-[acyl-carrier protein] → H+ + ACP + ocdca | cytosol | 3.1.2.14 | GJPNBCKF_02564 | -

Genes: GJPNBCKF_00184, GJPNBCKF_00287, GJPNBCKF_01535, GJPNBCKF_02922, GJPNBCKF_00449, GJPNBCKF_01675, GJPNBCKF_01369, GJPNBCKF_01049, GJPNBCKF_01367, GJPNBCKF_01371, GJPNBCKF_03133, GJPNBCKF_01368, GJPNBCKF_02564, GJPNBCKF_03938

Subsystem: palmitate biosynthesis I (type I fatty acid synthase)